Monoterpenoid biosynthesis in Runella slithyformis (strain ATCC 29530 / DSM 19594 / LMG 11500 / NCIMB 11436 / LSU 4)
Subsystem of Path2Models BMID000000140571, a genome-scale metabolic model of Runella slithyformis (strain ATCC 29530 / DSM 19594 / LMG 11500 / NCIMB 11436 / LSU 4). It holds 1 reaction and 1 gene.
The model assigns no subsystems; reactions are grouped by the KEGG pathway of their KEGG reaction, so a group may be only a fragment of its pathway. Arrows are two-way because the pipeline did not curate directions.

- 2 H2O + (6E)-8-oxolinalool + NAD(+) <=> H(+) + NADH(2-) + (6E)-8-hydroxylinalool + dioxygen in the intracellular. 8-hydroxylinalool,NADH:oxygen 8-oxidoreductase (EC 1.14.13.-, 1.14.13.151), encoded by MetaCyc_GHKZ_452_MONOMER.